One subsystem of ecModel (SysBioChalmers/EnzymeConstrained_humanModels), a genome-scale metabolic model of Homo sapiens: 1094 reactions and 11 genes (part 6 of 7).

reaction | equation | compartment | EC | gene rule | PMID
(No9) | 0.00023148 prot_A0A087WXM9 [extracellular] + pmet_HMR_2985 [endoplasmic reticulum] => ATP [endoplasmic reticulum] + CoA [endoplasmic reticulum] + DPA [endoplasmic reticulum] | several | - | MEIKIN | -
(arm) | (9Z,12Z,15Z,18Z,21Z)-TPA + ATP + CoA => pmet_HMR_2986 | endoplasmic reticulum | - | ACSL4 or ACSBG1 or ACSL3 or ACSBG2 or SLC27A2 or ACSL1 or ACSL6 or ACSL5 or MEIKIN | -
(No1) | 0.0095785 prot_O60488 [extracellular] + pmet_HMR_2986 [endoplasmic reticulum] => (9Z,12Z,15Z,18Z,21Z)-tetracosapentaenoyl-CoA [endoplasmic reticulum] + AMP [endoplasmic reticulum] + PPi [endoplasmic reticulum] | several | - | ACSL4 | -
(reversible) (arm) | (9Z,12Z,15Z,18Z,21Z)-tetracosapentaenoyl-CoA + AMP + PPi => pmet_HMR_2986_REV | endoplasmic reticulum | - | ACSL4 or ACSBG1 or ACSL3 or ACSBG2 or SLC27A2 or ACSL1 or ACSL6 or ACSL5 or MEIKIN | -
(reversible) (No1) | 0.00023148 prot_O60488 [extracellular] + pmet_HMR_2986_REV [endoplasmic reticulum] => (9Z,12Z,15Z,18Z,21Z)-TPA [endoplasmic reticulum] + ATP [endoplasmic reticulum] + CoA [endoplasmic reticulum] | several | - | ACSL4 | -
(reversible) (No2) | 0.00023148 prot_Q96GR2 [extracellular] + pmet_HMR_2986_REV [endoplasmic reticulum] => (9Z,12Z,15Z,18Z,21Z)-TPA [endoplasmic reticulum] + ATP [endoplasmic reticulum] + CoA [endoplasmic reticulum] | several | - | ACSBG1 | -
(reversible) (No3) | 0.00023148 prot_O95573 [extracellular] + pmet_HMR_2986_REV [endoplasmic reticulum] => (9Z,12Z,15Z,18Z,21Z)-TPA [endoplasmic reticulum] + ATP [endoplasmic reticulum] + CoA [endoplasmic reticulum] | several | - | ACSL3 | -
(reversible) (No4) | 0.00023148 prot_Q5FVE4 [extracellular] + pmet_HMR_2986_REV [endoplasmic reticulum] => (9Z,12Z,15Z,18Z,21Z)-TPA [endoplasmic reticulum] + ATP [endoplasmic reticulum] + CoA [endoplasmic reticulum] | several | - | ACSBG2 | -
(reversible) (No5) | 0.00023148 prot_O14975 [extracellular] + pmet_HMR_2986_REV [endoplasmic reticulum] => (9Z,12Z,15Z,18Z,21Z)-TPA [endoplasmic reticulum] + ATP [endoplasmic reticulum] + CoA [endoplasmic reticulum] | several | - | SLC27A2 | -
(reversible) (No6) | 0.00023148 prot_P33121 [extracellular] + pmet_HMR_2986_REV [endoplasmic reticulum] => (9Z,12Z,15Z,18Z,21Z)-TPA [endoplasmic reticulum] + ATP [endoplasmic reticulum] + CoA [endoplasmic reticulum] | several | - | ACSL1 | -
(reversible) (No7) | 0.00023148 prot_Q9UKU0 [extracellular] + pmet_HMR_2986_REV [endoplasmic reticulum] => (9Z,12Z,15Z,18Z,21Z)-TPA [endoplasmic reticulum] + ATP [endoplasmic reticulum] + CoA [endoplasmic reticulum] | several | - | ACSL6 | -
(reversible) (No8) | 0.00023148 prot_Q9ULC5 [extracellular] + pmet_HMR_2986_REV [endoplasmic reticulum] => (9Z,12Z,15Z,18Z,21Z)-TPA [endoplasmic reticulum] + ATP [endoplasmic reticulum] + CoA [endoplasmic reticulum] | several | - | ACSL5 | -
(reversible) (No9) | 0.00023148 prot_A0A087WXM9 [extracellular] + pmet_HMR_2986_REV [endoplasmic reticulum] => (9Z,12Z,15Z,18Z,21Z)-TPA [endoplasmic reticulum] + ATP [endoplasmic reticulum] + CoA [endoplasmic reticulum] | several | - | MEIKIN | -
(No2) | 0.0095785 prot_Q96GR2 [extracellular] + pmet_HMR_2986 [endoplasmic reticulum] => (9Z,12Z,15Z,18Z,21Z)-tetracosapentaenoyl-CoA [endoplasmic reticulum] + AMP [endoplasmic reticulum] + PPi [endoplasmic reticulum] | several | - | ACSBG1 | -
(No3) | 0.0095785 prot_O95573 [extracellular] + pmet_HMR_2986 [endoplasmic reticulum] => (9Z,12Z,15Z,18Z,21Z)-tetracosapentaenoyl-CoA [endoplasmic reticulum] + AMP [endoplasmic reticulum] + PPi [endoplasmic reticulum] | several | - | ACSL3 | -
(No4) | 0.0095785 prot_Q5FVE4 [extracellular] + pmet_HMR_2986 [endoplasmic reticulum] => (9Z,12Z,15Z,18Z,21Z)-tetracosapentaenoyl-CoA [endoplasmic reticulum] + AMP [endoplasmic reticulum] + PPi [endoplasmic reticulum] | several | - | ACSBG2 | -
(No5) | 0.0095785 prot_O14975 [extracellular] + pmet_HMR_2986 [endoplasmic reticulum] => (9Z,12Z,15Z,18Z,21Z)-tetracosapentaenoyl-CoA [endoplasmic reticulum] + AMP [endoplasmic reticulum] + PPi [endoplasmic reticulum] | several | - | SLC27A2 | -
(No6) | 0.0095785 prot_P33121 [extracellular] + pmet_HMR_2986 [endoplasmic reticulum] => (9Z,12Z,15Z,18Z,21Z)-tetracosapentaenoyl-CoA [endoplasmic reticulum] + AMP [endoplasmic reticulum] + PPi [endoplasmic reticulum] | several | - | ACSL1 | -
(No7) | 0.0095785 prot_Q9UKU0 [extracellular] + pmet_HMR_2986 [endoplasmic reticulum] => (9Z,12Z,15Z,18Z,21Z)-tetracosapentaenoyl-CoA [endoplasmic reticulum] + AMP [endoplasmic reticulum] + PPi [endoplasmic reticulum] | several | - | ACSL6 | -
(No8) | 0.0095785 prot_Q9ULC5 [extracellular] + pmet_HMR_2986 [endoplasmic reticulum] => (9Z,12Z,15Z,18Z,21Z)-tetracosapentaenoyl-CoA [endoplasmic reticulum] + AMP [endoplasmic reticulum] + PPi [endoplasmic reticulum] | several | - | ACSL5 | -
(No9) | 0.0095785 prot_A0A087WXM9 [extracellular] + pmet_HMR_2986 [endoplasmic reticulum] => (9Z,12Z,15Z,18Z,21Z)-tetracosapentaenoyl-CoA [endoplasmic reticulum] + AMP [endoplasmic reticulum] + PPi [endoplasmic reticulum] | several | - | MEIKIN | -
(arm) | (6Z,9Z,12Z,15Z,18Z,21Z)-THA + ATP + CoA => pmet_HMR_2987 | endoplasmic reticulum | - | ACSL4 or ACSBG1 or ACSL3 or ACSBG2 or SLC27A2 or ACSL1 or ACSL6 or ACSL5 or MEIKIN | -
(No1) | 0.0095785 prot_O60488 [extracellular] + pmet_HMR_2987 [endoplasmic reticulum] => (6Z,9Z,12Z,15Z,18Z,21Z)-tetracosahexaenoyl-CoA [endoplasmic reticulum] + AMP [endoplasmic reticulum] + PPi [endoplasmic reticulum] | several | - | ACSL4 | -
(reversible) (arm) | (6Z,9Z,12Z,15Z,18Z,21Z)-tetracosahexaenoyl-CoA + AMP + PPi => pmet_HMR_2987_REV | endoplasmic reticulum | - | ACSL4 or ACSBG1 or ACSL3 or ACSBG2 or SLC27A2 or ACSL1 or ACSL6 or ACSL5 or MEIKIN | -
(reversible) (No1) | 0.00023148 prot_O60488 [extracellular] + pmet_HMR_2987_REV [endoplasmic reticulum] => (6Z,9Z,12Z,15Z,18Z,21Z)-THA [endoplasmic reticulum] + ATP [endoplasmic reticulum] + CoA [endoplasmic reticulum] | several | - | ACSL4 | -
(reversible) (No2) | 0.00023148 prot_Q96GR2 [extracellular] + pmet_HMR_2987_REV [endoplasmic reticulum] => (6Z,9Z,12Z,15Z,18Z,21Z)-THA [endoplasmic reticulum] + ATP [endoplasmic reticulum] + CoA [endoplasmic reticulum] | several | - | ACSBG1 | -
(reversible) (No3) | 0.00023148 prot_O95573 [extracellular] + pmet_HMR_2987_REV [endoplasmic reticulum] => (6Z,9Z,12Z,15Z,18Z,21Z)-THA [endoplasmic reticulum] + ATP [endoplasmic reticulum] + CoA [endoplasmic reticulum] | several | - | ACSL3 | -
(reversible) (No4) | 0.00023148 prot_Q5FVE4 [extracellular] + pmet_HMR_2987_REV [endoplasmic reticulum] => (6Z,9Z,12Z,15Z,18Z,21Z)-THA [endoplasmic reticulum] + ATP [endoplasmic reticulum] + CoA [endoplasmic reticulum] | several | - | ACSBG2 | -
(reversible) (No5) | 0.00023148 prot_O14975 [extracellular] + pmet_HMR_2987_REV [endoplasmic reticulum] => (6Z,9Z,12Z,15Z,18Z,21Z)-THA [endoplasmic reticulum] + ATP [endoplasmic reticulum] + CoA [endoplasmic reticulum] | several | - | SLC27A2 | -
(reversible) (No6) | 0.00023148 prot_P33121 [extracellular] + pmet_HMR_2987_REV [endoplasmic reticulum] => (6Z,9Z,12Z,15Z,18Z,21Z)-THA [endoplasmic reticulum] + ATP [endoplasmic reticulum] + CoA [endoplasmic reticulum] | several | - | ACSL1 | -
(reversible) (No7) | 0.00023148 prot_Q9UKU0 [extracellular] + pmet_HMR_2987_REV [endoplasmic reticulum] => (6Z,9Z,12Z,15Z,18Z,21Z)-THA [endoplasmic reticulum] + ATP [endoplasmic reticulum] + CoA [endoplasmic reticulum] | several | - | ACSL6 | -
(reversible) (No8) | 0.00023148 prot_Q9ULC5 [extracellular] + pmet_HMR_2987_REV [endoplasmic reticulum] => (6Z,9Z,12Z,15Z,18Z,21Z)-THA [endoplasmic reticulum] + ATP [endoplasmic reticulum] + CoA [endoplasmic reticulum] | several | - | ACSL5 | -
(reversible) (No9) | 0.00023148 prot_A0A087WXM9 [extracellular] + pmet_HMR_2987_REV [endoplasmic reticulum] => (6Z,9Z,12Z,15Z,18Z,21Z)-THA [endoplasmic reticulum] + ATP [endoplasmic reticulum] + CoA [endoplasmic reticulum] | several | - | MEIKIN | -
(No2) | 0.0095785 prot_Q96GR2 [extracellular] + pmet_HMR_2987 [endoplasmic reticulum] => (6Z,9Z,12Z,15Z,18Z,21Z)-tetracosahexaenoyl-CoA [endoplasmic reticulum] + AMP [endoplasmic reticulum] + PPi [endoplasmic reticulum] | several | - | ACSBG1 | -
(No3) | 0.0095785 prot_O95573 [extracellular] + pmet_HMR_2987 [endoplasmic reticulum] => (6Z,9Z,12Z,15Z,18Z,21Z)-tetracosahexaenoyl-CoA [endoplasmic reticulum] + AMP [endoplasmic reticulum] + PPi [endoplasmic reticulum] | several | - | ACSL3 | -
(No4) | 0.0095785 prot_Q5FVE4 [extracellular] + pmet_HMR_2987 [endoplasmic reticulum] => (6Z,9Z,12Z,15Z,18Z,21Z)-tetracosahexaenoyl-CoA [endoplasmic reticulum] + AMP [endoplasmic reticulum] + PPi [endoplasmic reticulum] | several | - | ACSBG2 | -
(No5) | 0.0095785 prot_O14975 [extracellular] + pmet_HMR_2987 [endoplasmic reticulum] => (6Z,9Z,12Z,15Z,18Z,21Z)-tetracosahexaenoyl-CoA [endoplasmic reticulum] + AMP [endoplasmic reticulum] + PPi [endoplasmic reticulum] | several | - | SLC27A2 | -
(No6) | 0.0095785 prot_P33121 [extracellular] + pmet_HMR_2987 [endoplasmic reticulum] => (6Z,9Z,12Z,15Z,18Z,21Z)-tetracosahexaenoyl-CoA [endoplasmic reticulum] + AMP [endoplasmic reticulum] + PPi [endoplasmic reticulum] | several | - | ACSL1 | -
(No7) | 0.0095785 prot_Q9UKU0 [extracellular] + pmet_HMR_2987 [endoplasmic reticulum] => (6Z,9Z,12Z,15Z,18Z,21Z)-tetracosahexaenoyl-CoA [endoplasmic reticulum] + AMP [endoplasmic reticulum] + PPi [endoplasmic reticulum] | several | - | ACSL6 | -
(No8) | 0.0095785 prot_Q9ULC5 [extracellular] + pmet_HMR_2987 [endoplasmic reticulum] => (6Z,9Z,12Z,15Z,18Z,21Z)-tetracosahexaenoyl-CoA [endoplasmic reticulum] + AMP [endoplasmic reticulum] + PPi [endoplasmic reticulum] | several | - | ACSL5 | -
(No9) | 0.0095785 prot_A0A087WXM9 [extracellular] + pmet_HMR_2987 [endoplasmic reticulum] => (6Z,9Z,12Z,15Z,18Z,21Z)-tetracosahexaenoyl-CoA [endoplasmic reticulum] + AMP [endoplasmic reticulum] + PPi [endoplasmic reticulum] | several | - | MEIKIN | -
(arm) | (4Z,7Z,10Z,13Z,16Z,19Z)-docosahexaenoyl-CoA + AMP + PPi => pmet_HMR_2988 | endoplasmic reticulum | - | ACSL4 or ACSBG1 or ACSL3 or ACSBG2 or SLC27A2 or ACSL1 or ACSL6 or ACSL5 or MEIKIN | -
(No1) | 0.00023148 prot_O60488 [extracellular] + pmet_HMR_2988 [endoplasmic reticulum] => ATP [endoplasmic reticulum] + CoA [endoplasmic reticulum] + DHA [endoplasmic reticulum] | several | - | ACSL4 | -
(reversible) (arm) | ATP + CoA + DHA => pmet_HMR_2988_REV | endoplasmic reticulum | - | ACSL4 or ACSBG1 or ACSL3 or ACSBG2 or SLC27A2 or ACSL1 or ACSL6 or ACSL5 or MEIKIN | -
(reversible) (No1) | 0.0095785 prot_O60488 [extracellular] + pmet_HMR_2988_REV [endoplasmic reticulum] => (4Z,7Z,10Z,13Z,16Z,19Z)-docosahexaenoyl-CoA [endoplasmic reticulum] + AMP [endoplasmic reticulum] + PPi [endoplasmic reticulum] | several | - | ACSL4 | -
(reversible) (No2) | 0.0095785 prot_Q96GR2 [extracellular] + pmet_HMR_2988_REV [endoplasmic reticulum] => (4Z,7Z,10Z,13Z,16Z,19Z)-docosahexaenoyl-CoA [endoplasmic reticulum] + AMP [endoplasmic reticulum] + PPi [endoplasmic reticulum] | several | - | ACSBG1 | -
(reversible) (No3) | 0.0095785 prot_O95573 [extracellular] + pmet_HMR_2988_REV [endoplasmic reticulum] => (4Z,7Z,10Z,13Z,16Z,19Z)-docosahexaenoyl-CoA [endoplasmic reticulum] + AMP [endoplasmic reticulum] + PPi [endoplasmic reticulum] | several | - | ACSL3 | -
(reversible) (No4) | 0.0095785 prot_Q5FVE4 [extracellular] + pmet_HMR_2988_REV [endoplasmic reticulum] => (4Z,7Z,10Z,13Z,16Z,19Z)-docosahexaenoyl-CoA [endoplasmic reticulum] + AMP [endoplasmic reticulum] + PPi [endoplasmic reticulum] | several | - | ACSBG2 | -
(reversible) (No5) | 0.0095785 prot_O14975 [extracellular] + pmet_HMR_2988_REV [endoplasmic reticulum] => (4Z,7Z,10Z,13Z,16Z,19Z)-docosahexaenoyl-CoA [endoplasmic reticulum] + AMP [endoplasmic reticulum] + PPi [endoplasmic reticulum] | several | - | SLC27A2 | -
(reversible) (No6) | 0.0095785 prot_P33121 [extracellular] + pmet_HMR_2988_REV [endoplasmic reticulum] => (4Z,7Z,10Z,13Z,16Z,19Z)-docosahexaenoyl-CoA [endoplasmic reticulum] + AMP [endoplasmic reticulum] + PPi [endoplasmic reticulum] | several | - | ACSL1 | -
(reversible) (No7) | 0.0095785 prot_Q9UKU0 [extracellular] + pmet_HMR_2988_REV [endoplasmic reticulum] => (4Z,7Z,10Z,13Z,16Z,19Z)-docosahexaenoyl-CoA [endoplasmic reticulum] + AMP [endoplasmic reticulum] + PPi [endoplasmic reticulum] | several | - | ACSL6 | -
(reversible) (No8) | 0.0095785 prot_Q9ULC5 [extracellular] + pmet_HMR_2988_REV [endoplasmic reticulum] => (4Z,7Z,10Z,13Z,16Z,19Z)-docosahexaenoyl-CoA [endoplasmic reticulum] + AMP [endoplasmic reticulum] + PPi [endoplasmic reticulum] | several | - | ACSL5 | -
(reversible) (No9) | 0.0095785 prot_A0A087WXM9 [extracellular] + pmet_HMR_2988_REV [endoplasmic reticulum] => (4Z,7Z,10Z,13Z,16Z,19Z)-docosahexaenoyl-CoA [endoplasmic reticulum] + AMP [endoplasmic reticulum] + PPi [endoplasmic reticulum] | several | - | MEIKIN | -
(No2) | 0.00023148 prot_Q96GR2 [extracellular] + pmet_HMR_2988 [endoplasmic reticulum] => ATP [endoplasmic reticulum] + CoA [endoplasmic reticulum] + DHA [endoplasmic reticulum] | several | - | ACSBG1 | -
(No3) | 0.00023148 prot_O95573 [extracellular] + pmet_HMR_2988 [endoplasmic reticulum] => ATP [endoplasmic reticulum] + CoA [endoplasmic reticulum] + DHA [endoplasmic reticulum] | several | - | ACSL3 | -
(No4) | 0.00023148 prot_Q5FVE4 [extracellular] + pmet_HMR_2988 [endoplasmic reticulum] => ATP [endoplasmic reticulum] + CoA [endoplasmic reticulum] + DHA [endoplasmic reticulum] | several | - | ACSBG2 | -
(No5) | 0.00023148 prot_O14975 [extracellular] + pmet_HMR_2988 [endoplasmic reticulum] => ATP [endoplasmic reticulum] + CoA [endoplasmic reticulum] + DHA [endoplasmic reticulum] | several | - | SLC27A2 | -
(No6) | 0.00023148 prot_P33121 [extracellular] + pmet_HMR_2988 [endoplasmic reticulum] => ATP [endoplasmic reticulum] + CoA [endoplasmic reticulum] + DHA [endoplasmic reticulum] | several | - | ACSL1 | -
(No7) | 0.00023148 prot_Q9UKU0 [extracellular] + pmet_HMR_2988 [endoplasmic reticulum] => ATP [endoplasmic reticulum] + CoA [endoplasmic reticulum] + DHA [endoplasmic reticulum] | several | - | ACSL6 | -
(No8) | 0.00023148 prot_Q9ULC5 [extracellular] + pmet_HMR_2988 [endoplasmic reticulum] => ATP [endoplasmic reticulum] + CoA [endoplasmic reticulum] + DHA [endoplasmic reticulum] | several | - | ACSL5 | -
(No9) | 0.00023148 prot_A0A087WXM9 [extracellular] + pmet_HMR_2988 [endoplasmic reticulum] => ATP [endoplasmic reticulum] + CoA [endoplasmic reticulum] + DHA [endoplasmic reticulum] | several | - | MEIKIN | -
(arm) | (11Z,14Z,17Z)-eicosatrienoic acid + ATP + CoA => pmet_HMR_2989 | endoplasmic reticulum | - | ACSL4 or ACSBG1 or ACSL3 or ACSBG2 or SLC27A2 or ACSL1 or ACSL6 or ACSL5 or MEIKIN | -
(No1) | 0.0095785 prot_O60488 [extracellular] + pmet_HMR_2989 [endoplasmic reticulum] => (11Z,14Z,17Z)-eicosatrienoyl-CoA [endoplasmic reticulum] + AMP [endoplasmic reticulum] + PPi [endoplasmic reticulum] | several | - | ACSL4 | -
(reversible) (arm) | (11Z,14Z,17Z)-eicosatrienoyl-CoA + AMP + PPi => pmet_HMR_2989_REV | endoplasmic reticulum | - | ACSL4 or ACSBG1 or ACSL3 or ACSBG2 or SLC27A2 or ACSL1 or ACSL6 or ACSL5 or MEIKIN | -
(reversible) (No1) | 0.00023148 prot_O60488 [extracellular] + pmet_HMR_2989_REV [endoplasmic reticulum] => (11Z,14Z,17Z)-eicosatrienoic acid [endoplasmic reticulum] + ATP [endoplasmic reticulum] + CoA [endoplasmic reticulum] | several | - | ACSL4 | -
(reversible) (No2) | 0.00023148 prot_Q96GR2 [extracellular] + pmet_HMR_2989_REV [endoplasmic reticulum] => (11Z,14Z,17Z)-eicosatrienoic acid [endoplasmic reticulum] + ATP [endoplasmic reticulum] + CoA [endoplasmic reticulum] | several | - | ACSBG1 | -
(reversible) (No3) | 0.00023148 prot_O95573 [extracellular] + pmet_HMR_2989_REV [endoplasmic reticulum] => (11Z,14Z,17Z)-eicosatrienoic acid [endoplasmic reticulum] + ATP [endoplasmic reticulum] + CoA [endoplasmic reticulum] | several | - | ACSL3 | -
(reversible) (No4) | 0.00023148 prot_Q5FVE4 [extracellular] + pmet_HMR_2989_REV [endoplasmic reticulum] => (11Z,14Z,17Z)-eicosatrienoic acid [endoplasmic reticulum] + ATP [endoplasmic reticulum] + CoA [endoplasmic reticulum] | several | - | ACSBG2 | -
(reversible) (No5) | 0.00023148 prot_O14975 [extracellular] + pmet_HMR_2989_REV [endoplasmic reticulum] => (11Z,14Z,17Z)-eicosatrienoic acid [endoplasmic reticulum] + ATP [endoplasmic reticulum] + CoA [endoplasmic reticulum] | several | - | SLC27A2 | -
(reversible) (No6) | 0.00023148 prot_P33121 [extracellular] + pmet_HMR_2989_REV [endoplasmic reticulum] => (11Z,14Z,17Z)-eicosatrienoic acid [endoplasmic reticulum] + ATP [endoplasmic reticulum] + CoA [endoplasmic reticulum] | several | - | ACSL1 | -
(reversible) (No7) | 0.00023148 prot_Q9UKU0 [extracellular] + pmet_HMR_2989_REV [endoplasmic reticulum] => (11Z,14Z,17Z)-eicosatrienoic acid [endoplasmic reticulum] + ATP [endoplasmic reticulum] + CoA [endoplasmic reticulum] | several | - | ACSL6 | -
(reversible) (No8) | 0.00023148 prot_Q9ULC5 [extracellular] + pmet_HMR_2989_REV [endoplasmic reticulum] => (11Z,14Z,17Z)-eicosatrienoic acid [endoplasmic reticulum] + ATP [endoplasmic reticulum] + CoA [endoplasmic reticulum] | several | - | ACSL5 | -
(reversible) (No9) | 0.00023148 prot_A0A087WXM9 [extracellular] + pmet_HMR_2989_REV [endoplasmic reticulum] => (11Z,14Z,17Z)-eicosatrienoic acid [endoplasmic reticulum] + ATP [endoplasmic reticulum] + CoA [endoplasmic reticulum] | several | - | MEIKIN | -
(No2) | 0.0095785 prot_Q96GR2 [extracellular] + pmet_HMR_2989 [endoplasmic reticulum] => (11Z,14Z,17Z)-eicosatrienoyl-CoA [endoplasmic reticulum] + AMP [endoplasmic reticulum] + PPi [endoplasmic reticulum] | several | - | ACSBG1 | -
(No3) | 0.0095785 prot_O95573 [extracellular] + pmet_HMR_2989 [endoplasmic reticulum] => (11Z,14Z,17Z)-eicosatrienoyl-CoA [endoplasmic reticulum] + AMP [endoplasmic reticulum] + PPi [endoplasmic reticulum] | several | - | ACSL3 | -
(No4) | 0.0095785 prot_Q5FVE4 [extracellular] + pmet_HMR_2989 [endoplasmic reticulum] => (11Z,14Z,17Z)-eicosatrienoyl-CoA [endoplasmic reticulum] + AMP [endoplasmic reticulum] + PPi [endoplasmic reticulum] | several | - | ACSBG2 | -
(No5) | 0.0095785 prot_O14975 [extracellular] + pmet_HMR_2989 [endoplasmic reticulum] => (11Z,14Z,17Z)-eicosatrienoyl-CoA [endoplasmic reticulum] + AMP [endoplasmic reticulum] + PPi [endoplasmic reticulum] | several | - | SLC27A2 | -
(No6) | 0.0095785 prot_P33121 [extracellular] + pmet_HMR_2989 [endoplasmic reticulum] => (11Z,14Z,17Z)-eicosatrienoyl-CoA [endoplasmic reticulum] + AMP [endoplasmic reticulum] + PPi [endoplasmic reticulum] | several | - | ACSL1 | -
(No7) | 0.0095785 prot_Q9UKU0 [extracellular] + pmet_HMR_2989 [endoplasmic reticulum] => (11Z,14Z,17Z)-eicosatrienoyl-CoA [endoplasmic reticulum] + AMP [endoplasmic reticulum] + PPi [endoplasmic reticulum] | several | - | ACSL6 | -
(No8) | 0.0095785 prot_Q9ULC5 [extracellular] + pmet_HMR_2989 [endoplasmic reticulum] => (11Z,14Z,17Z)-eicosatrienoyl-CoA [endoplasmic reticulum] + AMP [endoplasmic reticulum] + PPi [endoplasmic reticulum] | several | - | ACSL5 | -
(No9) | 0.0095785 prot_A0A087WXM9 [extracellular] + pmet_HMR_2989 [endoplasmic reticulum] => (11Z,14Z,17Z)-eicosatrienoyl-CoA [endoplasmic reticulum] + AMP [endoplasmic reticulum] + PPi [endoplasmic reticulum] | several | - | MEIKIN | -
(arm) | 13,16,19-docosatrienoic acid + ATP + CoA => pmet_HMR_2990 | endoplasmic reticulum | - | ACSL4 or ACSBG1 or ACSL3 or ACSBG2 or SLC27A2 or ACSL1 or ACSL6 or ACSL5 or MEIKIN | -
(No1) | 0.0095785 prot_O60488 [extracellular] + pmet_HMR_2990 [endoplasmic reticulum] => 13,16,19-docosatrienoyl-CoA [endoplasmic reticulum] + AMP [endoplasmic reticulum] + PPi [endoplasmic reticulum] | several | - | ACSL4 | -
(reversible) (arm) | 13,16,19-docosatrienoyl-CoA + AMP + PPi => pmet_HMR_2990_REV | endoplasmic reticulum | - | ACSL4 or ACSBG1 or ACSL3 or ACSBG2 or SLC27A2 or ACSL1 or ACSL6 or ACSL5 or MEIKIN | -
(reversible) (No1) | 0.00023148 prot_O60488 [extracellular] + pmet_HMR_2990_REV [endoplasmic reticulum] => 13,16,19-docosatrienoic acid [endoplasmic reticulum] + ATP [endoplasmic reticulum] + CoA [endoplasmic reticulum] | several | - | ACSL4 | -
(reversible) (No2) | 0.00023148 prot_Q96GR2 [extracellular] + pmet_HMR_2990_REV [endoplasmic reticulum] => 13,16,19-docosatrienoic acid [endoplasmic reticulum] + ATP [endoplasmic reticulum] + CoA [endoplasmic reticulum] | several | - | ACSBG1 | -
(reversible) (No3) | 0.00023148 prot_O95573 [extracellular] + pmet_HMR_2990_REV [endoplasmic reticulum] => 13,16,19-docosatrienoic acid [endoplasmic reticulum] + ATP [endoplasmic reticulum] + CoA [endoplasmic reticulum] | several | - | ACSL3 | -
(reversible) (No4) | 0.00023148 prot_Q5FVE4 [extracellular] + pmet_HMR_2990_REV [endoplasmic reticulum] => 13,16,19-docosatrienoic acid [endoplasmic reticulum] + ATP [endoplasmic reticulum] + CoA [endoplasmic reticulum] | several | - | ACSBG2 | -
(reversible) (No5) | 0.00023148 prot_O14975 [extracellular] + pmet_HMR_2990_REV [endoplasmic reticulum] => 13,16,19-docosatrienoic acid [endoplasmic reticulum] + ATP [endoplasmic reticulum] + CoA [endoplasmic reticulum] | several | - | SLC27A2 | -
(reversible) (No6) | 0.00023148 prot_P33121 [extracellular] + pmet_HMR_2990_REV [endoplasmic reticulum] => 13,16,19-docosatrienoic acid [endoplasmic reticulum] + ATP [endoplasmic reticulum] + CoA [endoplasmic reticulum] | several | - | ACSL1 | -
(reversible) (No7) | 0.00023148 prot_Q9UKU0 [extracellular] + pmet_HMR_2990_REV [endoplasmic reticulum] => 13,16,19-docosatrienoic acid [endoplasmic reticulum] + ATP [endoplasmic reticulum] + CoA [endoplasmic reticulum] | several | - | ACSL6 | -
(reversible) (No8) | 0.00023148 prot_Q9ULC5 [extracellular] + pmet_HMR_2990_REV [endoplasmic reticulum] => 13,16,19-docosatrienoic acid [endoplasmic reticulum] + ATP [endoplasmic reticulum] + CoA [endoplasmic reticulum] | several | - | ACSL5 | -
(reversible) (No9) | 0.00023148 prot_A0A087WXM9 [extracellular] + pmet_HMR_2990_REV [endoplasmic reticulum] => 13,16,19-docosatrienoic acid [endoplasmic reticulum] + ATP [endoplasmic reticulum] + CoA [endoplasmic reticulum] | several | - | MEIKIN | -
(No2) | 0.0095785 prot_Q96GR2 [extracellular] + pmet_HMR_2990 [endoplasmic reticulum] => 13,16,19-docosatrienoyl-CoA [endoplasmic reticulum] + AMP [endoplasmic reticulum] + PPi [endoplasmic reticulum] | several | - | ACSBG1 | -
(No3) | 0.0095785 prot_O95573 [extracellular] + pmet_HMR_2990 [endoplasmic reticulum] => 13,16,19-docosatrienoyl-CoA [endoplasmic reticulum] + AMP [endoplasmic reticulum] + PPi [endoplasmic reticulum] | several | - | ACSL3 | -
(No4) | 0.0095785 prot_Q5FVE4 [extracellular] + pmet_HMR_2990 [endoplasmic reticulum] => 13,16,19-docosatrienoyl-CoA [endoplasmic reticulum] + AMP [endoplasmic reticulum] + PPi [endoplasmic reticulum] | several | - | ACSBG2 | -
(No5) | 0.0095785 prot_O14975 [extracellular] + pmet_HMR_2990 [endoplasmic reticulum] => 13,16,19-docosatrienoyl-CoA [endoplasmic reticulum] + AMP [endoplasmic reticulum] + PPi [endoplasmic reticulum] | several | - | SLC27A2 | -
(No6) | 0.0095785 prot_P33121 [extracellular] + pmet_HMR_2990 [endoplasmic reticulum] => 13,16,19-docosatrienoyl-CoA [endoplasmic reticulum] + AMP [endoplasmic reticulum] + PPi [endoplasmic reticulum] | several | - | ACSL1 | -
(No7) | 0.0095785 prot_Q9UKU0 [extracellular] + pmet_HMR_2990 [endoplasmic reticulum] => 13,16,19-docosatrienoyl-CoA [endoplasmic reticulum] + AMP [endoplasmic reticulum] + PPi [endoplasmic reticulum] | several | - | ACSL6 | -
(No8) | 0.0095785 prot_Q9ULC5 [extracellular] + pmet_HMR_2990 [endoplasmic reticulum] => 13,16,19-docosatrienoyl-CoA [endoplasmic reticulum] + AMP [endoplasmic reticulum] + PPi [endoplasmic reticulum] | several | - | ACSL5 | -
(No9) | 0.0095785 prot_A0A087WXM9 [extracellular] + pmet_HMR_2990 [endoplasmic reticulum] => 13,16,19-docosatrienoyl-CoA [endoplasmic reticulum] + AMP [endoplasmic reticulum] + PPi [endoplasmic reticulum] | several | - | MEIKIN | -
(arm) | AMP + linoleoyl-CoA + PPi => pmet_HMR_2991 | endoplasmic reticulum | - | ACSL4 or ACSBG1 or ACSL3 or ACSBG2 or SLC27A2 or ACSL1 or ACSL6 or ACSL5 or MEIKIN | -
(No1) | 0.00023148 prot_O60488 [extracellular] + pmet_HMR_2991 [endoplasmic reticulum] => ATP [endoplasmic reticulum] + CoA [endoplasmic reticulum] + linoleate [endoplasmic reticulum] | several | - | ACSL4 | -
(reversible) (arm) | ATP + CoA + linoleate => pmet_HMR_2991_REV | endoplasmic reticulum | - | ACSL4 or ACSBG1 or ACSL3 or ACSBG2 or SLC27A2 or ACSL1 or ACSL6 or ACSL5 or MEIKIN | -
(reversible) (No1) | 0.0095785 prot_O60488 [extracellular] + pmet_HMR_2991_REV [endoplasmic reticulum] => AMP [endoplasmic reticulum] + linoleoyl-CoA [endoplasmic reticulum] + PPi [endoplasmic reticulum] | several | - | ACSL4 | -
(reversible) (No2) | 0.0095785 prot_Q96GR2 [extracellular] + pmet_HMR_2991_REV [endoplasmic reticulum] => AMP [endoplasmic reticulum] + linoleoyl-CoA [endoplasmic reticulum] + PPi [endoplasmic reticulum] | several | - | ACSBG1 | -
(reversible) (No3) | 0.0095785 prot_O95573 [extracellular] + pmet_HMR_2991_REV [endoplasmic reticulum] => AMP [endoplasmic reticulum] + linoleoyl-CoA [endoplasmic reticulum] + PPi [endoplasmic reticulum] | several | - | ACSL3 | -
(reversible) (No4) | 0.0095785 prot_Q5FVE4 [extracellular] + pmet_HMR_2991_REV [endoplasmic reticulum] => AMP [endoplasmic reticulum] + linoleoyl-CoA [endoplasmic reticulum] + PPi [endoplasmic reticulum] | several | - | ACSBG2 | -
(reversible) (No5) | 0.0095785 prot_O14975 [extracellular] + pmet_HMR_2991_REV [endoplasmic reticulum] => AMP [endoplasmic reticulum] + linoleoyl-CoA [endoplasmic reticulum] + PPi [endoplasmic reticulum] | several | - | SLC27A2 | -
(reversible) (No6) | 0.0095785 prot_P33121 [extracellular] + pmet_HMR_2991_REV [endoplasmic reticulum] => AMP [endoplasmic reticulum] + linoleoyl-CoA [endoplasmic reticulum] + PPi [endoplasmic reticulum] | several | - | ACSL1 | -
(reversible) (No7) | 0.0095785 prot_Q9UKU0 [extracellular] + pmet_HMR_2991_REV [endoplasmic reticulum] => AMP [endoplasmic reticulum] + linoleoyl-CoA [endoplasmic reticulum] + PPi [endoplasmic reticulum] | several | - | ACSL6 | -
(reversible) (No8) | 0.0095785 prot_Q9ULC5 [extracellular] + pmet_HMR_2991_REV [endoplasmic reticulum] => AMP [endoplasmic reticulum] + linoleoyl-CoA [endoplasmic reticulum] + PPi [endoplasmic reticulum] | several | - | ACSL5 | -
(reversible) (No9) | 0.0095785 prot_A0A087WXM9 [extracellular] + pmet_HMR_2991_REV [endoplasmic reticulum] => AMP [endoplasmic reticulum] + linoleoyl-CoA [endoplasmic reticulum] + PPi [endoplasmic reticulum] | several | - | MEIKIN | -
(No2) | 0.00023148 prot_Q96GR2 [extracellular] + pmet_HMR_2991 [endoplasmic reticulum] => ATP [endoplasmic reticulum] + CoA [endoplasmic reticulum] + linoleate [endoplasmic reticulum] | several | - | ACSBG1 | -
(No3) | 0.00023148 prot_O95573 [extracellular] + pmet_HMR_2991 [endoplasmic reticulum] => ATP [endoplasmic reticulum] + CoA [endoplasmic reticulum] + linoleate [endoplasmic reticulum] | several | - | ACSL3 | -
(No4) | 0.00023148 prot_Q5FVE4 [extracellular] + pmet_HMR_2991 [endoplasmic reticulum] => ATP [endoplasmic reticulum] + CoA [endoplasmic reticulum] + linoleate [endoplasmic reticulum] | several | - | ACSBG2 | -
(No5) | 0.00023148 prot_O14975 [extracellular] + pmet_HMR_2991 [endoplasmic reticulum] => ATP [endoplasmic reticulum] + CoA [endoplasmic reticulum] + linoleate [endoplasmic reticulum] | several | - | SLC27A2 | -
(No6) | 0.00023148 prot_P33121 [extracellular] + pmet_HMR_2991 [endoplasmic reticulum] => ATP [endoplasmic reticulum] + CoA [endoplasmic reticulum] + linoleate [endoplasmic reticulum] | several | - | ACSL1 | -
(No7) | 0.00023148 prot_Q9UKU0 [extracellular] + pmet_HMR_2991 [endoplasmic reticulum] => ATP [endoplasmic reticulum] + CoA [endoplasmic reticulum] + linoleate [endoplasmic reticulum] | several | - | ACSL6 | -
(No8) | 0.00023148 prot_Q9ULC5 [extracellular] + pmet_HMR_2991 [endoplasmic reticulum] => ATP [endoplasmic reticulum] + CoA [endoplasmic reticulum] + linoleate [endoplasmic reticulum] | several | - | ACSL5 | -
(No9) | 0.00023148 prot_A0A087WXM9 [extracellular] + pmet_HMR_2991 [endoplasmic reticulum] => ATP [endoplasmic reticulum] + CoA [endoplasmic reticulum] + linoleate [endoplasmic reticulum] | several | - | MEIKIN | -
(arm) | AMP + gamma-linolenoyl-CoA + PPi => pmet_HMR_2992 | endoplasmic reticulum | - | ACSL4 or ACSBG1 or ACSL3 or ACSBG2 or SLC27A2 or ACSL1 or ACSL6 or ACSL5 or MEIKIN | -
(No1) | 0.00023148 prot_O60488 [extracellular] + pmet_HMR_2992 [endoplasmic reticulum] => ATP [endoplasmic reticulum] + CoA [endoplasmic reticulum] + gamma-linolenate [endoplasmic reticulum] | several | - | ACSL4 | -
(reversible) (arm) | ATP + CoA + gamma-linolenate => pmet_HMR_2992_REV | endoplasmic reticulum | - | ACSL4 or ACSBG1 or ACSL3 or ACSBG2 or SLC27A2 or ACSL1 or ACSL6 or ACSL5 or MEIKIN | -
(reversible) (No1) | 0.0095785 prot_O60488 [extracellular] + pmet_HMR_2992_REV [endoplasmic reticulum] => AMP [endoplasmic reticulum] + gamma-linolenoyl-CoA [endoplasmic reticulum] + PPi [endoplasmic reticulum] | several | - | ACSL4 | -
(reversible) (No2) | 0.0095785 prot_Q96GR2 [extracellular] + pmet_HMR_2992_REV [endoplasmic reticulum] => AMP [endoplasmic reticulum] + gamma-linolenoyl-CoA [endoplasmic reticulum] + PPi [endoplasmic reticulum] | several | - | ACSBG1 | -
(reversible) (No3) | 0.0095785 prot_O95573 [extracellular] + pmet_HMR_2992_REV [endoplasmic reticulum] => AMP [endoplasmic reticulum] + gamma-linolenoyl-CoA [endoplasmic reticulum] + PPi [endoplasmic reticulum] | several | - | ACSL3 | -
(reversible) (No4) | 0.0095785 prot_Q5FVE4 [extracellular] + pmet_HMR_2992_REV [endoplasmic reticulum] => AMP [endoplasmic reticulum] + gamma-linolenoyl-CoA [endoplasmic reticulum] + PPi [endoplasmic reticulum] | several | - | ACSBG2 | -
(reversible) (No5) | 0.0095785 prot_O14975 [extracellular] + pmet_HMR_2992_REV [endoplasmic reticulum] => AMP [endoplasmic reticulum] + gamma-linolenoyl-CoA [endoplasmic reticulum] + PPi [endoplasmic reticulum] | several | - | SLC27A2 | -
(reversible) (No6) | 0.0095785 prot_P33121 [extracellular] + pmet_HMR_2992_REV [endoplasmic reticulum] => AMP [endoplasmic reticulum] + gamma-linolenoyl-CoA [endoplasmic reticulum] + PPi [endoplasmic reticulum] | several | - | ACSL1 | -
(reversible) (No7) | 0.0095785 prot_Q9UKU0 [extracellular] + pmet_HMR_2992_REV [endoplasmic reticulum] => AMP [endoplasmic reticulum] + gamma-linolenoyl-CoA [endoplasmic reticulum] + PPi [endoplasmic reticulum] | several | - | ACSL6 | -
(reversible) (No8) | 0.0095785 prot_Q9ULC5 [extracellular] + pmet_HMR_2992_REV [endoplasmic reticulum] => AMP [endoplasmic reticulum] + gamma-linolenoyl-CoA [endoplasmic reticulum] + PPi [endoplasmic reticulum] | several | - | ACSL5 | -
(reversible) (No9) | 0.0095785 prot_A0A087WXM9 [extracellular] + pmet_HMR_2992_REV [endoplasmic reticulum] => AMP [endoplasmic reticulum] + gamma-linolenoyl-CoA [endoplasmic reticulum] + PPi [endoplasmic reticulum] | several | - | MEIKIN | -
(No2) | 0.00023148 prot_Q96GR2 [extracellular] + pmet_HMR_2992 [endoplasmic reticulum] => ATP [endoplasmic reticulum] + CoA [endoplasmic reticulum] + gamma-linolenate [endoplasmic reticulum] | several | - | ACSBG1 | -
(No3) | 0.00023148 prot_O95573 [extracellular] + pmet_HMR_2992 [endoplasmic reticulum] => ATP [endoplasmic reticulum] + CoA [endoplasmic reticulum] + gamma-linolenate [endoplasmic reticulum] | several | - | ACSL3 | -
(No4) | 0.00023148 prot_Q5FVE4 [extracellular] + pmet_HMR_2992 [endoplasmic reticulum] => ATP [endoplasmic reticulum] + CoA [endoplasmic reticulum] + gamma-linolenate [endoplasmic reticulum] | several | - | ACSBG2 | -
(No5) | 0.00023148 prot_O14975 [extracellular] + pmet_HMR_2992 [endoplasmic reticulum] => ATP [endoplasmic reticulum] + CoA [endoplasmic reticulum] + gamma-linolenate [endoplasmic reticulum] | several | - | SLC27A2 | -
(No6) | 0.00023148 prot_P33121 [extracellular] + pmet_HMR_2992 [endoplasmic reticulum] => ATP [endoplasmic reticulum] + CoA [endoplasmic reticulum] + gamma-linolenate [endoplasmic reticulum] | several | - | ACSL1 | -
(No7) | 0.00023148 prot_Q9UKU0 [extracellular] + pmet_HMR_2992 [endoplasmic reticulum] => ATP [endoplasmic reticulum] + CoA [endoplasmic reticulum] + gamma-linolenate [endoplasmic reticulum] | several | - | ACSL6 | -
(No8) | 0.00023148 prot_Q9ULC5 [extracellular] + pmet_HMR_2992 [endoplasmic reticulum] => ATP [endoplasmic reticulum] + CoA [endoplasmic reticulum] + gamma-linolenate [endoplasmic reticulum] | several | - | ACSL5 | -
(No9) | 0.00023148 prot_A0A087WXM9 [extracellular] + pmet_HMR_2992 [endoplasmic reticulum] => ATP [endoplasmic reticulum] + CoA [endoplasmic reticulum] + gamma-linolenate [endoplasmic reticulum] | several | - | MEIKIN | -
(arm) | AMP + dihomo-gamma-linolenoyl-CoA + PPi => pmet_HMR_2994 | endoplasmic reticulum | - | ACSL4 or ACSBG1 or ACSL3 or ACSBG2 or SLC27A2 or ACSL1 or ACSL6 or ACSL5 or MEIKIN | -
(No1) | 0.00023148 prot_O60488 [extracellular] + pmet_HMR_2994 [endoplasmic reticulum] => ATP [endoplasmic reticulum] + CoA [endoplasmic reticulum] + dihomo-gamma-linolenate [endoplasmic reticulum] | several | - | ACSL4 | -
(reversible) (arm) | ATP + CoA + dihomo-gamma-linolenate => pmet_HMR_2994_REV | endoplasmic reticulum | - | ACSL4 or ACSBG1 or ACSL3 or ACSBG2 or SLC27A2 or ACSL1 or ACSL6 or ACSL5 or MEIKIN | -
(reversible) (No1) | 0.0095785 prot_O60488 [extracellular] + pmet_HMR_2994_REV [endoplasmic reticulum] => AMP [endoplasmic reticulum] + dihomo-gamma-linolenoyl-CoA [endoplasmic reticulum] + PPi [endoplasmic reticulum] | several | - | ACSL4 | -
(reversible) (No2) | 0.0095785 prot_Q96GR2 [extracellular] + pmet_HMR_2994_REV [endoplasmic reticulum] => AMP [endoplasmic reticulum] + dihomo-gamma-linolenoyl-CoA [endoplasmic reticulum] + PPi [endoplasmic reticulum] | several | - | ACSBG1 | -
(reversible) (No3) | 0.0095785 prot_O95573 [extracellular] + pmet_HMR_2994_REV [endoplasmic reticulum] => AMP [endoplasmic reticulum] + dihomo-gamma-linolenoyl-CoA [endoplasmic reticulum] + PPi [endoplasmic reticulum] | several | - | ACSL3 | -
(reversible) (No4) | 0.0095785 prot_Q5FVE4 [extracellular] + pmet_HMR_2994_REV [endoplasmic reticulum] => AMP [endoplasmic reticulum] + dihomo-gamma-linolenoyl-CoA [endoplasmic reticulum] + PPi [endoplasmic reticulum] | several | - | ACSBG2 | -
(reversible) (No5) | 0.0095785 prot_O14975 [extracellular] + pmet_HMR_2994_REV [endoplasmic reticulum] => AMP [endoplasmic reticulum] + dihomo-gamma-linolenoyl-CoA [endoplasmic reticulum] + PPi [endoplasmic reticulum] | several | - | SLC27A2 | -
(reversible) (No6) | 0.0095785 prot_P33121 [extracellular] + pmet_HMR_2994_REV [endoplasmic reticulum] => AMP [endoplasmic reticulum] + dihomo-gamma-linolenoyl-CoA [endoplasmic reticulum] + PPi [endoplasmic reticulum] | several | - | ACSL1 | -
(reversible) (No7) | 0.0095785 prot_Q9UKU0 [extracellular] + pmet_HMR_2994_REV [endoplasmic reticulum] => AMP [endoplasmic reticulum] + dihomo-gamma-linolenoyl-CoA [endoplasmic reticulum] + PPi [endoplasmic reticulum] | several | - | ACSL6 | -
(reversible) (No8) | 0.0095785 prot_Q9ULC5 [extracellular] + pmet_HMR_2994_REV [endoplasmic reticulum] => AMP [endoplasmic reticulum] + dihomo-gamma-linolenoyl-CoA [endoplasmic reticulum] + PPi [endoplasmic reticulum] | several | - | ACSL5 | -
(reversible) (No9) | 0.0095785 prot_A0A087WXM9 [extracellular] + pmet_HMR_2994_REV [endoplasmic reticulum] => AMP [endoplasmic reticulum] + dihomo-gamma-linolenoyl-CoA [endoplasmic reticulum] + PPi [endoplasmic reticulum] | several | - | MEIKIN | -

Subsystem: Fatty acid activation (endoplasmic reticular)